Nitrogen metabolism in Rickettsia rickettsii str. 'Sheila Smith'
Subsystem of 392021.5 (emmamglass/PATHGENN), a genome-scale metabolic model of Rickettsia rickettsii str. 'Sheila Smith'. It holds 6 reactions and 4 genes.
The model file names no subsystems; reactions are grouped by the subsystem or pathway that their identifiers have in BiGG, VMH, KEGG or MetaCyc, so a group may be only a fragment of its pathway.
Gene identifiers with a prefix, such as aprs:BI364_15200, appear to be sequence matches in KEGG and can belong to other species.

reaction | equation | compartment | EC | gene rule | PMID
ATP:carbamate phosphotransferase | Carbamate + ATP ⇌ ADP + Carbamoylphosphate | cytosol | 2.7.2.2 | haxi:HAALTHF_04080n | -
reduced ferredoxin:dinitrogen oxidoreductase (ATP-hydrolysing) | N2 + 16 H2O + 16 ATP + 8 Reducedferredoxin ⇌ 16 ADP + 16 Phosphate + 2 NH3 + 6 H+ + 8 Oxidizedferredoxin + H2 | cytosol | 1.18.6.1 | - | -
ammonium-hydroxide:NADP+ oxidoreductase | Nitrite + 3 NADH + 4 H+ → NH4OH + H2O + 3 NAD | cytosol | 1.7.1.4 | aprs:BI364_15200 | -
ammonia:ferricytochrome-c oxidoreductase | 2 H2O + NH3 + 6 Cytochrome c3+ ⇌ 7 H+ + Nitrite + 6 Cytochrome c2+ | cytosol | 1.7.2.2 | gan:UMN179_01704 | -
Nitrite Reductase (No-Forming) | H+ + Nitrite + Cytochrome c2+ ⇌ NO + H2O + Cytochrome c3+ | cytosol | 1.7.2.1 | oca:OCAR_7249 | -
Nitric-Oxide:Oxidized Azurin Oxidoreductase | Oxidized azurin + H2O + NO ⇌ Reduced azurin + H+ + Nitrite | cytosol | 1.7.2.1 | oca:OCAR_7249 | -